Reactions with no subsystem in an organism or community that the file does not name (part 129 of 174)
Subsystem of irreversible_cochliobolus_maize_leaf_community (niazchebuet/mazie_CH), a genome-scale metabolic model of an organism or community that the file does not name. It holds 3767 reactions and 3447 genes.

3022. (fwd) (MR00284[q]_FWD)
   5-Hydroxyindole_Acetaldehyde + NADH + H+ -> 5-hydroxytryptophol + NAD  (q)
   Genes: GRMZM2G070279 or GRMZM2G002304 or GRMZM2G070279 or GRMZM2G344911 or GRMZM2G070279 or GRMZM2G445384 or GRMZM2G070279 or GRMZM2G018251 or GRMZM2G070279 or GRMZM2G316789 or GRMZM2G070279 or GRMZM2G374313 or GRMZM2G070279 or GRMZM2G097981 or GRMZM2G070279 or GRMZM2G000586 or GRMZM2G070279 or GRMZM2G403313 or GRMZM2G070279 or GRMZM2G152258 or GRMZM2G070279 or GRMZM2G358051 or GRMZM2G070279 or GRMZM2G135277 or GRMZM2G070279 or GRMZM2G118183 or GRMZM2G070279 or GRMZM2G416110 or GRMZM2G070279 or GRMZM2G099696 or GRMZM2G070279 or GRMZM2G025243 or GRMZM2G070279 or GRMZM2G059361 or GRMZM2G070279 or GRMZM5G853065 or GRMZM2G070279 or GRMZM2G141256 or GRMZM2G070279 or GRMZM2G128577 or GRMZM2G070279 or GRMZM2G308351 or GRMZM2G070279 or GRMZM2G109743 or GRMZM2G070279 or GRMZM2G053958 or GRMZM2G070279 or GRMZM2G147191 or GRMZM2G070279 or GRMZM2G076981 or GRMZM2G070279 or GRMZM2G006119 or GRMZM2G070279 or GRMZM2G025885 or GRMZM2G070279 or GRMZM2G018037 or GRMZM2G070279 or GRMZM2G041694 or GRMZM2G070279 or sca1 or GRMZM2G070279 or gpm720 or GRMZM2G070279 or GRMZM2G043602 or GRMZM2G070279 or GRMZM2G128146 or GRMZM2G070279 or gl8 or GRMZM2G070279 or fdh1 or GRMZM2G070279 or adh2 or GRMZM2G070279 or GRMZM2G047800 or GRMZM2G070279 or GRMZM2G087323 or GRMZM2G070279 or GRMZM2G149272 or GRMZM2G070279 or GRMZM2G005107 or GRMZM2G070279 or GRMZM2G065171 or GRMZM2G070279 or GRMZM2G108338 or GRMZM2G070279 or GRMZM2G351023 or GRMZM2G070279 or GRMZM2G069523 or GRMZM2G070279 or GRMZM2G003692 or GRMZM2G070279 or GRMZM2G308463 or GRMZM2G070279 or GRMZM2G066840 or GRMZM2G070279 or GRMZM2G154007 or GRMZM2G070279 or GRMZM2G397055 or GRMZM2G070279 or GRMZM2G141799 or GRMZM2G070279 or ts2 or GRMZM2G070279 or GRMZM2G464885 or GRMZM2G070279 or GRMZM2G152981 or GRMZM2G070279 or GRMZM2G152975 or GRMZM2G070279 or GRMZM2G115442 or GRMZM2G070279 or adh1 or GRMZM2G070279 or GRMZM2G156739 or GRMZM2G002304 or GRMZM2G344911 or GRMZM2G002304 or GRMZM2G445384 or GRMZM2G002304 or GRMZM2G018251 or GRMZM2G002304 or GRMZM2G316789 or GRMZM2G002304 or GRMZM2G374313 or GRMZM2G002304 or GRMZM2G097981 or GRMZM2G002304 or GRMZM2G000586 or GRMZM2G002304 or GRMZM2G403313 or GRMZM2G002304 or GRMZM2G152258 or GRMZM2G002304 or GRMZM2G358051 or GRMZM2G002304 or GRMZM2G135277 or GRMZM2G002304 or GRMZM2G118183 or GRMZM2G002304 or GRMZM2G416110 or GRMZM2G002304 or GRMZM2G099696 or GRMZM2G002304 or GRMZM2G025243 or GRMZM2G002304 or GRMZM2G059361 or GRMZM2G002304 or GRMZM5G853065 or GRMZM2G002304 or GRMZM2G141256 or GRMZM2G002304 or GRMZM2G128577 or GRMZM2G002304 or GRMZM2G308351 or GRMZM2G002304 or GRMZM2G109743 or GRMZM2G002304 or GRMZM2G053958 or GRMZM2G002304 or GRMZM2G147191 or GRMZM2G002304 or GRMZM2G076981 or GRMZM2G002304 or GRMZM2G006119 or GRMZM2G002304 or GRMZM2G025885 or GRMZM2G002304 or GRMZM2G018037 or GRMZM2G002304 or GRMZM2G041694 or GRMZM2G002304 or sca1 or GRMZM2G002304 or gpm720 or GRMZM2G002304 or GRMZM2G043602 or GRMZM2G002304 or GRMZM2G128146 or GRMZM2G002304 or gl8 or GRMZM2G002304 or fdh1 or GRMZM2G002304 or adh2 or GRMZM2G002304 or GRMZM2G047800 or GRMZM2G002304 or GRMZM2G087323 or GRMZM2G002304 or GRMZM2G149272 or GRMZM2G002304 or GRMZM2G005107 or GRMZM2G002304 or GRMZM2G065171 or GRMZM2G002304 or GRMZM2G108338 or GRMZM2G002304 or GRMZM2G351023 or GRMZM2G002304 or GRMZM2G069523 or GRMZM2G002304 or GRMZM2G003692 or GRMZM2G002304 or GRMZM2G308463 or GRMZM2G002304 or GRMZM2G066840 or GRMZM2G002304 or GRMZM2G154007 or GRMZM2G002304 or GRMZM2G397055 or GRMZM2G002304 or GRMZM2G141799 or GRMZM2G002304 or ts2 or GRMZM2G002304 or GRMZM2G464885 or GRMZM2G002304 or GRMZM2G152981 or GRMZM2G002304 or GRMZM2G152975 or GRMZM2G002304 or GRMZM2G115442 or GRMZM2G002304 or adh1 or GRMZM2G002304 or GRMZM2G156739 or GRMZM2G344911 or GRMZM2G445384 or GRMZM2G344911 or GRMZM2G018251 or GRMZM2G344911 or GRMZM2G316789 or GRMZM2G344911 or GRMZM2G374313 or GRMZM2G344911 or GRMZM2G097981 or GRMZM2G344911 or GRMZM2G000586 or GRMZM2G344911 or GRMZM2G403313 or GRMZM2G344911 or GRMZM2G152258 or GRMZM2G344911 or GRMZM2G358051 or GRMZM2G344911 or GRMZM2G135277 or GRMZM2G344911 or GRMZM2G118183 or GRMZM2G344911 or GRMZM2G416110 or GRMZM2G344911 or GRMZM2G099696 or GRMZM2G344911 or GRMZM2G025243 or GRMZM2G344911 or GRMZM2G059361 or GRMZM2G344911 or GRMZM5G853065 or GRMZM2G344911 or GRMZM2G141256 or GRMZM2G344911 or GRMZM2G128577 or GRMZM2G344911 or GRMZM2G308351 or GRMZM2G344911 or GRMZM2G109743 or GRMZM2G344911 or GRMZM2G053958 or GRMZM2G344911 or GRMZM2G147191 or GRMZM2G344911 or GRMZM2G076981 or GRMZM2G344911 or GRMZM2G006119 or GRMZM2G344911 or GRMZM2G025885 or GRMZM2G344911 or GRMZM2G018037 or GRMZM2G344911 or GRMZM2G041694 or GRMZM2G344911 or sca1 or GRMZM2G344911 or gpm720 or GRMZM2G344911 or GRMZM2G043602 or GRMZM2G344911 or GRMZM2G128146 or GRMZM2G344911 or gl8 or GRMZM2G344911 or fdh1 or GRMZM2G344911 or adh2 or GRMZM2G344911 or GRMZM2G047800 or GRMZM2G344911 or GRMZM2G087323 or GRMZM2G344911 or GRMZM2G149272 or GRMZM2G344911 or GRMZM2G005107 or GRMZM2G344911 or GRMZM2G065171 or GRMZM2G344911 or GRMZM2G108338 or GRMZM2G344911 or GRMZM2G351023 or GRMZM2G344911 or GRMZM2G069523 or GRMZM2G344911 or GRMZM2G003692 or GRMZM2G344911 or GRMZM2G308463 or GRMZM2G344911 or GRMZM2G066840 or GRMZM2G344911 or GRMZM2G154007 or GRMZM2G344911 or GRMZM2G397055 or GRMZM2G344911 or GRMZM2G141799 or GRMZM2G344911 or ts2 or GRMZM2G344911 or GRMZM2G464885 or GRMZM2G344911 or GRMZM2G152981 or GRMZM2G344911 or GRMZM2G152975 or GRMZM2G344911 or GRMZM2G115442 or GRMZM2G344911 or adh1 or GRMZM2G344911 or GRMZM2G156739 or GRMZM2G445384 or GRMZM2G018251 or GRMZM2G445384 or GRMZM2G316789 or GRMZM2G445384 or GRMZM2G374313 or GRMZM2G445384 or GRMZM2G097981 or GRMZM2G445384 or GRMZM2G000586 or GRMZM2G445384 or GRMZM2G403313 or GRMZM2G445384 or GRMZM2G152258 or GRMZM2G445384 or GRMZM2G358051 or GRMZM2G445384 or GRMZM2G135277 or GRMZM2G445384 or GRMZM2G118183 or GRMZM2G445384 or GRMZM2G416110 or GRMZM2G445384 or GRMZM2G099696 or GRMZM2G445384 or GRMZM2G025243 or GRMZM2G445384 or GRMZM2G059361 or GRMZM2G445384 or GRMZM5G853065 or GRMZM2G445384 or GRMZM2G141256 or GRMZM2G445384 or GRMZM2G128577 or GRMZM2G445384 or GRMZM2G308351 or GRMZM2G445384 or GRMZM2G109743 or GRMZM2G445384 or GRMZM2G053958 or GRMZM2G445384 or GRMZM2G147191 or GRMZM2G445384 or GRMZM2G076981 or GRMZM2G445384 or GRMZM2G006119 or GRMZM2G445384 or GRMZM2G025885 or GRMZM2G445384 or GRMZM2G018037 or GRMZM2G445384 or GRMZM2G041694 or GRMZM2G445384 or sca1 or GRMZM2G445384 or gpm720 or GRMZM2G445384 or GRMZM2G043602 or GRMZM2G445384 or GRMZM2G128146 or GRMZM2G445384 or gl8 or GRMZM2G445384 or fdh1 or GRMZM2G445384 or adh2 or GRMZM2G445384 or GRMZM2G047800 or GRMZM2G445384 or GRMZM2G087323 or GRMZM2G445384 or GRMZM2G149272 or GRMZM2G445384 or GRMZM2G005107 or GRMZM2G445384 or GRMZM2G065171 or GRMZM2G445384 or GRMZM2G108338 or GRMZM2G445384 or GRMZM2G351023 or GRMZM2G445384 or GRMZM2G069523 or GRMZM2G445384 or GRMZM2G003692 or GRMZM2G445384 or GRMZM2G308463 or GRMZM2G445384 or GRMZM2G066840 or GRMZM2G445384 or GRMZM2G154007 or GRMZM2G445384 or GRMZM2G397055 or GRMZM2G445384 or GRMZM2G141799 or GRMZM2G445384 or ts2 or GRMZM2G445384 or GRMZM2G464885 or GRMZM2G445384 or GRMZM2G152981 or GRMZM2G445384 or GRMZM2G152975 or GRMZM2G445384 or GRMZM2G115442 or GRMZM2G445384 or adh1 or GRMZM2G445384 or GRMZM2G156739 or GRMZM2G018251 or GRMZM2G316789 or GRMZM2G018251 or GRMZM2G374313 or GRMZM2G018251 or GRMZM2G097981 or GRMZM2G018251 or GRMZM2G000586 or GRMZM2G018251 or GRMZM2G403313 or GRMZM2G018251 or GRMZM2G152258 or GRMZM2G018251 or GRMZM2G358051 or GRMZM2G018251 or GRMZM2G135277 or GRMZM2G018251 or GRMZM2G118183 or GRMZM2G018251 or GRMZM2G416110 or GRMZM2G018251 or GRMZM2G099696 or GRMZM2G018251 or GRMZM2G025243 or GRMZM2G018251 or GRMZM2G059361 or GRMZM2G018251 or GRMZM5G853065 or GRMZM2G018251 or GRMZM2G141256 or GRMZM2G018251 or GRMZM2G128577 or GRMZM2G018251 or GRMZM2G308351 or GRMZM2G018251 or GRMZM2G109743 or GRMZM2G018251 or GRMZM2G053958 or GRMZM2G018251 or GRMZM2G147191 or GRMZM2G018251 or GRMZM2G076981 or GRMZM2G018251 or GRMZM2G006119 or GRMZM2G018251 or GRMZM2G025885 or GRMZM2G018251 or GRMZM2G018037 or GRMZM2G018251 or GRMZM2G041694 or GRMZM2G018251 or sca1 or GRMZM2G018251 or gpm720 or GRMZM2G018251 or GRMZM2G043602 or GRMZM2G018251 or GRMZM2G128146 or GRMZM2G018251 or gl8 or GRMZM2G018251 or fdh1 or GRMZM2G018251 or adh2 or GRMZM2G018251 or GRMZM2G047800 or GRMZM2G018251 or GRMZM2G087323 or GRMZM2G018251 or GRMZM2G149272 or GRMZM2G018251 or GRMZM2G005107 or GRMZM2G018251 or GRMZM2G065171 or GRMZM2G018251 or GRMZM2G108338 or GRMZM2G018251 or GRMZM2G351023 or GRMZM2G018251 or GRMZM2G069523 or GRMZM2G018251 or GRMZM2G003692 or GRMZM2G018251 or GRMZM2G308463 or GRMZM2G018251 or GRMZM2G066840 or GRMZM2G018251 or GRMZM2G154007 or GRMZM2G018251 or GRMZM2G397055 or GRMZM2G018251 or GRMZM2G141799 or GRMZM2G018251 or ts2 or GRMZM2G018251 or GRMZM2G464885 or GRMZM2G018251 or GRMZM2G152981 or GRMZM2G018251 or GRMZM2G152975 or GRMZM2G018251 or GRMZM2G115442 or GRMZM2G018251 or adh1 or GRMZM2G018251 or GRMZM2G156739 or GRMZM2G316789 or GRMZM2G374313 or GRMZM2G316789 or GRMZM2G097981 or GRMZM2G316789 or GRMZM2G000586 or GRMZM2G316789 or GRMZM2G403313 or GRMZM2G316789 or GRMZM2G152258 or GRMZM2G316789 or GRMZM2G358051 or GRMZM2G316789 or GRMZM2G135277 or GRMZM2G316789 or GRMZM2G118183 or GRMZM2G316789 or GRMZM2G416110 or GRMZM2G316789 or GRMZM2G099696 or GRMZM2G316789 or GRMZM2G025243 or GRMZM2G316789 or GRMZM2G059361 or GRMZM2G316789 or GRMZM5G853065 or GRMZM2G316789 or GRMZM2G141256 or GRMZM2G316789 or GRMZM2G128577 or GRMZM2G316789 or GRMZM2G308351 or GRMZM2G316789 or GRMZM2G109743 or GRMZM2G316789 or GRMZM2G053958 or GRMZM2G316789 or GRMZM2G147191 or GRMZM2G316789 or GRMZM2G076981 or GRMZM2G316789 or GRMZM2G006119 or GRMZM2G316789 or GRMZM2G025885 or GRMZM2G316789 or GRMZM2G018037 or GRMZM2G316789 or GRMZM2G041694 or GRMZM2G316789 or sca1 or GRMZM2G316789 or gpm720 or GRMZM2G316789 or GRMZM2G043602 or GRMZM2G316789 or GRMZM2G128146 or GRMZM2G316789 or gl8 or GRMZM2G316789 or fdh1 or GRMZM2G316789 or adh2 or GRMZM2G316789 or GRMZM2G047800 or GRMZM2G316789 or GRMZM2G087323 or GRMZM2G316789 or GRMZM2G149272 or GRMZM2G316789 or GRMZM2G005107 or GRMZM2G316789 or GRMZM2G065171 or GRMZM2G316789 or GRMZM2G108338 or GRMZM2G316789 or GRMZM2G351023 or GRMZM2G316789 or GRMZM2G069523 or GRMZM2G316789 or GRMZM2G003692 or GRMZM2G316789 or GRMZM2G308463 or GRMZM2G316789 or GRMZM2G066840 or GRMZM2G316789 or GRMZM2G154007 or GRMZM2G316789 or GRMZM2G397055 or GRMZM2G316789 or GRMZM2G141799 or GRMZM2G316789 or ts2 or GRMZM2G316789 or GRMZM2G464885 or GRMZM2G316789 or GRMZM2G152981 or GRMZM2G316789 or GRMZM2G152975 or GRMZM2G316789 or GRMZM2G115442 or GRMZM2G316789 or adh1 or GRMZM2G316789 or GRMZM2G156739 or GRMZM2G374313 or GRMZM2G097981 or GRMZM2G374313 or GRMZM2G000586 or GRMZM2G374313 or GRMZM2G403313 or GRMZM2G374313 or GRMZM2G152258 or GRMZM2G374313 or GRMZM2G358051 or GRMZM2G374313 or GRMZM2G135277 or GRMZM2G374313 or GRMZM2G118183 or GRMZM2G374313 or GRMZM2G416110 or GRMZM2G374313 or GRMZM2G099696 or GRMZM2G374313 or GRMZM2G025243 or GRMZM2G374313 or GRMZM2G059361 or GRMZM2G374313 or GRMZM5G853065 or GRMZM2G374313 or GRMZM2G141256 or GRMZM2G374313 or GRMZM2G128577 or GRMZM2G374313 or GRMZM2G308351 or GRMZM2G374313 or GRMZM2G109743 or GRMZM2G374313 or GRMZM2G053958 or GRMZM2G374313 or GRMZM2G147191 or GRMZM2G374313 or GRMZM2G076981 or GRMZM2G374313 or GRMZM2G006119 or GRMZM2G374313 or GRMZM2G025885 or GRMZM2G374313 or GRMZM2G018037 or GRMZM2G374313 or GRMZM2G041694 or GRMZM2G374313 or sca1 or GRMZM2G374313 or gpm720 or GRMZM2G374313 or GRMZM2G043602 or GRMZM2G374313 or GRMZM2G128146 or GRMZM2G374313 or gl8 or GRMZM2G374313 or fdh1 or GRMZM2G374313 or adh2 or GRMZM2G374313 or GRMZM2G047800 or GRMZM2G374313 or GRMZM2G087323 or GRMZM2G374313 or GRMZM2G149272 or GRMZM2G374313 or GRMZM2G005107 or GRMZM2G374313 or GRMZM2G065171 or GRMZM2G374313 or GRMZM2G108338 or GRMZM2G374313 or GRMZM2G351023 or GRMZM2G374313 or GRMZM2G069523 or GRMZM2G374313 or GRMZM2G003692 or GRMZM2G374313 or GRMZM2G308463 or GRMZM2G374313 or GRMZM2G066840 or GRMZM2G374313 or GRMZM2G154007 or GRMZM2G374313 or GRMZM2G397055 or GRMZM2G374313 or GRMZM2G141799 or GRMZM2G374313 or ts2 or GRMZM2G374313 or GRMZM2G464885 or GRMZM2G374313 or GRMZM2G152981 or GRMZM2G374313 or GRMZM2G152975 or GRMZM2G374313 or GRMZM2G115442 or GRMZM2G374313 or adh1 or GRMZM2G374313 or GRMZM2G156739 or GRMZM2G097981 or GRMZM2G000586 or GRMZM2G097981 or GRMZM2G403313 or GRMZM2G097981 or GRMZM2G152258 or GRMZM2G097981 or GRMZM2G358051 or GRMZM2G097981 or GRMZM2G135277 or GRMZM2G097981 or GRMZM2G118183 or GRMZM2G097981 or GRMZM2G416110 or GRMZM2G097981 or GRMZM2G099696 or GRMZM2G097981 or GRMZM2G025243 or GRMZM2G097981 or GRMZM2G059361 or GRMZM2G097981 or GRMZM5G853065 or GRMZM2G097981 or GRMZM2G141256 or GRMZM2G097981 or GRMZM2G128577 or GRMZM2G097981 or GRMZM2G308351 or GRMZM2G097981 or GRMZM2G109743 or GRMZM2G097981 or GRMZM2G053958 or GRMZM2G097981 or GRMZM2G147191 or GRMZM2G097981 or GRMZM2G076981 or GRMZM2G097981 or GRMZM2G006119 or GRMZM2G097981 or GRMZM2G025885 or GRMZM2G097981 or GRMZM2G018037 or GRMZM2G097981 or GRMZM2G041694 or GRMZM2G097981 or sca1 or GRMZM2G097981 or gpm720 or GRMZM2G097981 or GRMZM2G043602 or GRMZM2G097981 or GRMZM2G128146 or GRMZM2G097981 or gl8 or GRMZM2G097981 or fdh1 or GRMZM2G097981 or adh2 or GRMZM2G097981 or GRMZM2G047800 or GRMZM2G097981 or GRMZM2G087323 or GRMZM2G097981 or GRMZM2G149272 or GRMZM2G097981 or GRMZM2G005107 or GRMZM2G097981 or GRMZM2G065171 or GRMZM2G097981 or GRMZM2G108338 or GRMZM2G097981 or GRMZM2G351023 or GRMZM2G097981 or GRMZM2G069523 or GRMZM2G097981 or GRMZM2G003692 or GRMZM2G097981 or GRMZM2G308463 or GRMZM2G097981 or GRMZM2G066840 or GRMZM2G097981 or GRMZM2G154007 or GRMZM2G097981 or GRMZM2G397055 or GRMZM2G097981 or GRMZM2G141799 or GRMZM2G097981 or ts2 or GRMZM2G097981 or GRMZM2G464885 or GRMZM2G097981 or GRMZM2G152981 or GRMZM2G097981 or GRMZM2G152975 or GRMZM2G097981 or GRMZM2G115442 or GRMZM2G097981 or adh1 or GRMZM2G097981 or GRMZM2G156739 or GRMZM2G000586 or GRMZM2G403313 or GRMZM2G000586 or GRMZM2G152258 or GRMZM2G000586 or GRMZM2G358051 or GRMZM2G000586 or GRMZM2G135277 or GRMZM2G000586 or GRMZM2G118183 or GRMZM2G000586 or GRMZM2G416110 or GRMZM2G000586 or GRMZM2G099696 or GRMZM2G000586 or GRMZM2G025243 or GRMZM2G000586 or GRMZM2G059361 or GRMZM2G000586 or GRMZM5G853065 or GRMZM2G000586 or GRMZM2G141256 or GRMZM2G000586 or GRMZM2G128577 or GRMZM2G000586 or GRMZM2G308351 or GRMZM2G000586 or GRMZM2G109743 or GRMZM2G000586 or GRMZM2G053958 or GRMZM2G000586 or GRMZM2G147191 or GRMZM2G000586 or GRMZM2G076981 or GRMZM2G000586 or GRMZM2G006119 or GRMZM2G000586 or GRMZM2G025885 or GRMZM2G000586 or GRMZM2G018037 or GRMZM2G000586 or GRMZM2G041694 or GRMZM2G000586 or sca1 or GRMZM2G000586 or gpm720 or GRMZM2G000586 or GRMZM2G043602 or GRMZM2G000586 or GRMZM2G128146 or GRMZM2G000586 or gl8 or GRMZM2G000586 or fdh1 or GRMZM2G000586 or adh2 or GRMZM2G000586 or GRMZM2G047800 or GRMZM2G000586 or GRMZM2G087323 or GRMZM2G000586 or GRMZM2G149272 or GRMZM2G000586 or GRMZM2G005107 or GRMZM2G000586 or GRMZM2G065171 or GRMZM2G000586 or GRMZM2G108338 or GRMZM2G000586 or GRMZM2G351023 or GRMZM2G000586 or GRMZM2G069523 or GRMZM2G000586 or GRMZM2G003692 or GRMZM2G000586 or GRMZM2G308463 or GRMZM2G000586 or GRMZM2G066840 or GRMZM2G000586 or GRMZM2G154007 or GRMZM2G000586 or GRMZM2G397055 or GRMZM2G000586 or GRMZM2G141799 or GRMZM2G000586 or ts2 or GRMZM2G000586 or GRMZM2G464885 or GRMZM2G000586 or GRMZM2G152981 or GRMZM2G000586 or GRMZM2G152975 or GRMZM2G000586 or GRMZM2G115442 or GRMZM2G000586 or adh1 or GRMZM2G000586 or GRMZM2G156739 or GRMZM2G403313 or GRMZM2G152258 or GRMZM2G403313 or GRMZM2G358051 or GRMZM2G403313 or GRMZM2G135277 or GRMZM2G403313 or GRMZM2G118183 or GRMZM2G403313 or GRMZM2G416110 or GRMZM2G403313 or GRMZM2G099696 or GRMZM2G403313 or GRMZM2G025243 or GRMZM2G403313 or GRMZM2G059361 or GRMZM2G403313 or GRMZM5G853065 or GRMZM2G403313 or GRMZM2G141256 or GRMZM2G403313 or GRMZM2G128577 or GRMZM2G403313 or GRMZM2G308351 or GRMZM2G403313 or GRMZM2G109743 or GRMZM2G403313 or GRMZM2G053958 or GRMZM2G403313 or GRMZM2G147191 or GRMZM2G403313 or GRMZM2G076981 or GRMZM2G403313 or GRMZM2G006119 or GRMZM2G403313 or GRMZM2G025885 or GRMZM2G403313 or GRMZM2G018037 or GRMZM2G403313 or GRMZM2G041694 or GRMZM2G403313 or sca1 or GRMZM2G403313 or gpm720 or GRMZM2G403313 or GRMZM2G043602 or GRMZM2G403313 or GRMZM2G128146 or GRMZM2G403313 or gl8 or GRMZM2G403313 or fdh1 or GRMZM2G403313 or adh2 or GRMZM2G403313 or GRMZM2G047800 or GRMZM2G403313 or GRMZM2G087323 or GRMZM2G403313 or GRMZM2G149272 or GRMZM2G403313 or GRMZM2G005107 or GRMZM2G403313 or GRMZM2G065171 or GRMZM2G403313 or GRMZM2G108338 or GRMZM2G403313 or GRMZM2G351023 or GRMZM2G403313 or GRMZM2G069523 or GRMZM2G403313 or GRMZM2G003692 or GRMZM2G403313 or GRMZM2G308463 or GRMZM2G403313 or GRMZM2G066840 or GRMZM2G403313 or GRMZM2G154007 or GRMZM2G403313 or GRMZM2G397055 or GRMZM2G403313 or GRMZM2G141799 or GRMZM2G403313 or ts2 or GRMZM2G403313 or GRMZM2G464885 or GRMZM2G403313 or GRMZM2G152981 or GRMZM2G403313 or GRMZM2G152975 or GRMZM2G403313 or GRMZM2G115442 or GRMZM2G403313 or adh1 or GRMZM2G403313 or GRMZM2G156739 or GRMZM2G152258 or GRMZM2G358051 or GRMZM2G152258 or GRMZM2G135277 or GRMZM2G152258 or GRMZM2G118183 or GRMZM2G152258 or GRMZM2G416110 or GRMZM2G152258 or GRMZM2G099696 or GRMZM2G152258 or GRMZM2G025243 or GRMZM2G152258 or GRMZM2G059361 or GRMZM2G152258 or GRMZM5G853065 or GRMZM2G152258 or GRMZM2G141256 or GRMZM2G152258 or GRMZM2G128577 or GRMZM2G152258 or GRMZM2G308351 or GRMZM2G152258 or GRMZM2G109743 or GRMZM2G152258 or GRMZM2G053958 or GRMZM2G152258 or GRMZM2G147191 or GRMZM2G152258 or GRMZM2G076981 or GRMZM2G152258 or GRMZM2G006119 or GRMZM2G152258 or GRMZM2G025885 or GRMZM2G152258 or GRMZM2G018037 or GRMZM2G152258 or GRMZM2G041694 or GRMZM2G152258 or sca1 or GRMZM2G152258 or gpm720 or GRMZM2G152258 or GRMZM2G043602 or GRMZM2G152258 or GRMZM2G128146 or GRMZM2G152258 or gl8 or GRMZM2G152258 or fdh1 or GRMZM2G152258 or adh2 or GRMZM2G152258 or GRMZM2G047800 or GRMZM2G152258 or GRMZM2G087323 or GRMZM2G152258 or GRMZM2G149272 or GRMZM2G152258 or GRMZM2G005107 or GRMZM2G152258 or GRMZM2G065171 or GRMZM2G152258 or GRMZM2G108338 or GRMZM2G152258 or GRMZM2G351023 or GRMZM2G152258 or GRMZM2G069523 or GRMZM2G152258 or GRMZM2G003692 or GRMZM2G152258 or GRMZM2G308463 or GRMZM2G152258 or GRMZM2G066840 or GRMZM2G152258 or GRMZM2G154007 or GRMZM2G152258 or GRMZM2G397055 or GRMZM2G152258 or GRMZM2G141799 or GRMZM2G152258 or ts2 or GRMZM2G152258 or GRMZM2G464885 or GRMZM2G152258 or GRMZM2G152981 or GRMZM2G152258 or GRMZM2G152975 or GRMZM2G152258 or GRMZM2G115442 or GRMZM2G152258 or adh1 or GRMZM2G152258 or GRMZM2G156739 or GRMZM2G358051 or GRMZM2G135277 or GRMZM2G358051 or GRMZM2G118183 or GRMZM2G358051 or GRMZM2G416110 or GRMZM2G358051 or GRMZM2G099696 or GRMZM2G358051 or GRMZM2G025243 or GRMZM2G358051 or GRMZM2G059361 or GRMZM2G358051 or GRMZM5G853065 or GRMZM2G358051 or GRMZM2G141256 or GRMZM2G358051 or GRMZM2G128577 or GRMZM2G358051 or GRMZM2G308351 or GRMZM2G358051 or GRMZM2G109743 or GRMZM2G358051 or GRMZM2G053958 or GRMZM2G358051 or GRMZM2G147191 or GRMZM2G358051 or GRMZM2G076981 or GRMZM2G358051 or GRMZM2G006119 or GRMZM2G358051 or GRMZM2G025885 or GRMZM2G358051 or GRMZM2G018037 or GRMZM2G358051 or GRMZM2G041694 or GRMZM2G358051 or sca1 or GRMZM2G358051 or gpm720 or GRMZM2G358051 or GRMZM2G043602 or GRMZM2G358051 or GRMZM2G128146 or GRMZM2G358051 or gl8 or GRMZM2G358051 or fdh1 or GRMZM2G358051 or adh2 or GRMZM2G358051 or GRMZM2G047800 or GRMZM2G358051 or GRMZM2G087323 or GRMZM2G358051 or GRMZM2G149272 or GRMZM2G358051 or GRMZM2G005107 or GRMZM2G358051 or GRMZM2G065171 or GRMZM2G358051 or GRMZM2G108338 or GRMZM2G358051 or GRMZM2G351023 or GRMZM2G358051 or GRMZM2G069523 or GRMZM2G358051 or GRMZM2G003692 or GRMZM2G358051 or GRMZM2G308463 or GRMZM2G358051 or GRMZM2G066840 or GRMZM2G358051 or GRMZM2G154007 or GRMZM2G358051 or GRMZM2G397055 or GRMZM2G358051 or GRMZM2G141799 or GRMZM2G358051 or ts2 or GRMZM2G358051 or GRMZM2G464885 or GRMZM2G358051 or GRMZM2G152981 or GRMZM2G358051 or GRMZM2G152975 or GRMZM2G358051 or GRMZM2G115442 or GRMZM2G358051 or adh1 or GRMZM2G358051 or GRMZM2G156739 or GRMZM2G135277 or GRMZM2G118183 or GRMZM2G135277 or GRMZM2G416110 or GRMZM2G135277 or GRMZM2G099696 or GRMZM2G135277 or GRMZM2G025243 or GRMZM2G135277 or GRMZM2G059361 or GRMZM2G135277 or GRMZM5G853065 or GRMZM2G135277 or GRMZM2G141256 or GRMZM2G135277 or GRMZM2G128577 or GRMZM2G135277 or GRMZM2G308351 or GRMZM2G135277 or GRMZM2G109743 or GRMZM2G135277 or GRMZM2G053958 or GRMZM2G135277 or GRMZM2G147191 or GRMZM2G135277 or GRMZM2G076981 or GRMZM2G135277 or GRMZM2G006119 or GRMZM2G135277 or GRMZM2G025885 or GRMZM2G135277 or GRMZM2G018037 or GRMZM2G135277 or GRMZM2G041694 or GRMZM2G135277 or sca1 or GRMZM2G135277 or gpm720 or GRMZM2G135277 or GRMZM2G043602 or GRMZM2G135277 or GRMZM2G128146 or GRMZM2G135277 or gl8 or GRMZM2G135277 or fdh1 or GRMZM2G135277 or adh2 or GRMZM2G135277 or GRMZM2G047800 or GRMZM2G135277 or GRMZM2G087323 or GRMZM2G135277 or GRMZM2G149272 or GRMZM2G135277 or GRMZM2G005107 or GRMZM2G135277 or GRMZM2G065171 or GRMZM2G135277 or GRMZM2G108338 or GRMZM2G135277 or GRMZM2G351023 or GRMZM2G135277 or GRMZM2G069523 or GRMZM2G135277 or GRMZM2G003692 or GRMZM2G135277 or GRMZM2G308463 or GRMZM2G135277 or GRMZM2G066840 or GRMZM2G135277 or GRMZM2G154007 or GRMZM2G135277 or GRMZM2G397055 or GRMZM2G135277 or GRMZM2G141799 or GRMZM2G135277 or ts2 or GRMZM2G135277 or GRMZM2G464885 or GRMZM2G135277 or GRMZM2G152981 or GRMZM2G135277 or GRMZM2G152975 or GRMZM2G135277 or GRMZM2G115442 or GRMZM2G135277 or adh1 or GRMZM2G135277 or GRMZM2G156739 or GRMZM2G118183 or GRMZM2G416110 or GRMZM2G118183 or GRMZM2G099696 or GRMZM2G118183 or GRMZM2G025243 or GRMZM2G118183 or GRMZM2G059361 or GRMZM2G118183 or GRMZM5G853065 or GRMZM2G118183 or GRMZM2G141256 or GRMZM2G118183 or GRMZM2G128577 or GRMZM2G118183 or GRMZM2G308351 or GRMZM2G118183 or GRMZM2G109743 or GRMZM2G118183 or GRMZM2G053958 or GRMZM2G118183 or GRMZM2G147191 or GRMZM2G118183 or GRMZM2G076981 or GRMZM2G118183 or GRMZM2G006119 or GRMZM2G118183 or GRMZM2G025885 or GRMZM2G118183 or GRMZM2G018037 or GRMZM2G118183 or GRMZM2G041694 or GRMZM2G118183 or sca1 or GRMZM2G118183 or gpm720 or GRMZM2G118183 or GRMZM2G043602 or GRMZM2G118183 or GRMZM2G128146 or GRMZM2G118183 or gl8 or GRMZM2G118183 or fdh1 or GRMZM2G118183 or adh2 or GRMZM2G118183 or GRMZM2G047800 or GRMZM2G118183 or GRMZM2G087323 or GRMZM2G118183 or GRMZM2G149272 or GRMZM2G118183 or GRMZM2G005107 or GRMZM2G118183 or GRMZM2G065171 or GRMZM2G118183 or GRMZM2G108338 or GRMZM2G118183 or GRMZM2G351023 or GRMZM2G118183 or GRMZM2G069523 or GRMZM2G118183 or GRMZM2G003692 or GRMZM2G118183 or GRMZM2G308463 or GRMZM2G118183 or GRMZM2G066840 or GRMZM2G118183 or GRMZM2G154007 or GRMZM2G118183 or GRMZM2G397055 or GRMZM2G118183 or GRMZM2G141799 or GRMZM2G118183 or ts2 or GRMZM2G118183 or GRMZM2G464885 or GRMZM2G118183 or GRMZM2G152981 or GRMZM2G118183 or GRMZM2G152975 or GRMZM2G118183 or GRMZM2G115442 or GRMZM2G118183 or adh1 or GRMZM2G118183 or GRMZM2G156739 or GRMZM2G416110 or GRMZM2G099696 or GRMZM2G416110 or GRMZM2G025243 or GRMZM2G416110 or GRMZM2G059361 or GRMZM2G416110 or GRMZM5G853065 or GRMZM2G416110 or GRMZM2G141256 or GRMZM2G416110 or GRMZM2G128577 or GRMZM2G416110 or GRMZM2G308351 or GRMZM2G416110 or GRMZM2G109743 or GRMZM2G416110 or GRMZM2G053958 or GRMZM2G416110 or GRMZM2G147191 or GRMZM2G416110 or GRMZM2G076981 or GRMZM2G416110 or GRMZM2G006119 or GRMZM2G416110 or GRMZM2G025885 or GRMZM2G416110 or GRMZM2G018037 or GRMZM2G416110 or GRMZM2G041694 or GRMZM2G416110 or sca1 or GRMZM2G416110 or gpm720 or GRMZM2G416110 or GRMZM2G043602 or GRMZM2G416110 or GRMZM2G128146 or GRMZM2G416110 or gl8 or GRMZM2G416110 or fdh1 or GRMZM2G416110 or adh2 or GRMZM2G416110 or GRMZM2G047800 or GRMZM2G416110 or GRMZM2G087323 or GRMZM2G416110 or GRMZM2G149272 or GRMZM2G416110 or GRMZM2G005107 or GRMZM2G416110 or GRMZM2G065171 or GRMZM2G416110 or GRMZM2G108338 or GRMZM2G416110 or GRMZM2G351023 or GRMZM2G416110 or GRMZM2G069523 or GRMZM2G416110 or GRMZM2G003692 or GRMZM2G416110 or GRMZM2G308463 or GRMZM2G416110 or GRMZM2G066840 or GRMZM2G416110 or GRMZM2G154007 or GRMZM2G416110 or GRMZM2G397055 or GRMZM2G416110 or GRMZM2G141799 or GRMZM2G416110 or ts2 or GRMZM2G416110 or GRMZM2G464885 or GRMZM2G416110 or GRMZM2G152981 or GRMZM2G416110 or GRMZM2G152975 or GRMZM2G416110 or GRMZM2G115442 or GRMZM2G416110 or adh1 or GRMZM2G416110 or GRMZM2G156739 or GRMZM2G099696 or GRMZM2G025243 or GRMZM2G099696 or GRMZM2G059361 or GRMZM2G099696 or GRMZM5G853065 or GRMZM2G099696 or GRMZM2G141256 or GRMZM2G099696 or GRMZM2G128577 or GRMZM2G099696 or GRMZM2G308351 or GRMZM2G099696 or GRMZM2G109743 or GRMZM2G099696 or GRMZM2G053958 or GRMZM2G099696 or GRMZM2G147191 or GRMZM2G099696 or GRMZM2G076981 or GRMZM2G099696 or GRMZM2G006119 or GRMZM2G099696 or GRMZM2G025885 or GRMZM2G099696 or GRMZM2G018037 or GRMZM2G099696 or GRMZM2G041694 or GRMZM2G099696 or sca1 or GRMZM2G099696 or gpm720 or GRMZM2G099696 or GRMZM2G043602 or GRMZM2G099696 or GRMZM2G128146 or GRMZM2G099696 or gl8 or GRMZM2G099696 or fdh1 or GRMZM2G099696 or adh2 or GRMZM2G099696 or GRMZM2G047800 or GRMZM2G099696 or GRMZM2G087323 or GRMZM2G099696 or GRMZM2G149272 or GRMZM2G099696 or GRMZM2G005107 or GRMZM2G099696 or GRMZM2G065171 or GRMZM2G099696 or GRMZM2G108338 or GRMZM2G099696 or GRMZM2G351023 or GRMZM2G099696 or GRMZM2G069523 or GRMZM2G099696 or GRMZM2G003692 or GRMZM2G099696 or GRMZM2G308463 or GRMZM2G099696 or GRMZM2G066840 or GRMZM2G099696 or GRMZM2G154007 or GRMZM2G099696 or GRMZM2G397055 or GRMZM2G099696 or GRMZM2G141799 or GRMZM2G099696 or ts2 or GRMZM2G099696 or GRMZM2G464885 or GRMZM2G099696 or GRMZM2G152981 or GRMZM2G099696 or GRMZM2G152975 or GRMZM2G099696 or GRMZM2G115442 or GRMZM2G099696 or adh1 or GRMZM2G099696 or GRMZM2G156739 or GRMZM2G025243 or GRMZM2G059361 or GRMZM2G025243 or GRMZM5G853065 or GRMZM2G025243 or GRMZM2G141256 or GRMZM2G025243 or GRMZM2G128577 or GRMZM2G025243 or GRMZM2G308351 or GRMZM2G025243 or GRMZM2G109743 or GRMZM2G025243 or GRMZM2G053958 or GRMZM2G025243 or GRMZM2G147191 or GRMZM2G025243 or GRMZM2G076981 or GRMZM2G025243 or GRMZM2G006119 or GRMZM2G025243 or GRMZM2G025885 or GRMZM2G025243 or GRMZM2G018037 or GRMZM2G025243 or GRMZM2G041694 or GRMZM2G025243 or sca1 or GRMZM2G025243 or gpm720 or GRMZM2G025243 or GRMZM2G043602 or GRMZM2G025243 or GRMZM2G128146 or GRMZM2G025243 or gl8 or GRMZM2G025243 or fdh1 or GRMZM2G025243 or adh2 or GRMZM2G025243 or GRMZM2G047800 or GRMZM2G025243 or GRMZM2G087323 or GRMZM2G025243 or GRMZM2G149272 or GRMZM2G025243 or GRMZM2G005107 or GRMZM2G025243 or GRMZM2G065171 or GRMZM2G025243 or GRMZM2G108338 or GRMZM2G025243 or GRMZM2G351023 or GRMZM2G025243 or GRMZM2G069523 or GRMZM2G025243 or GRMZM2G003692 or GRMZM2G025243 or GRMZM2G308463 or GRMZM2G025243 or GRMZM2G066840 or GRMZM2G025243 or GRMZM2G154007 or GRMZM2G025243 or GRMZM2G397055 or GRMZM2G025243 or GRMZM2G141799 or GRMZM2G025243 or ts2 or GRMZM2G025243 or GRMZM2G464885 or GRMZM2G025243 or GRMZM2G152981 or GRMZM2G025243 or GRMZM2G152975 or GRMZM2G025243 or GRMZM2G115442 or GRMZM2G025243 or adh1 or GRMZM2G025243 or GRMZM2G156739 or GRMZM2G059361 or GRMZM5G853065 or GRMZM2G059361 or GRMZM2G141256 or GRMZM2G059361 or GRMZM2G128577 or GRMZM2G059361 or GRMZM2G308351 or GRMZM2G059361 or GRMZM2G109743 or GRMZM2G059361 or GRMZM2G053958 or GRMZM2G059361 or GRMZM2G147191 or GRMZM2G059361 or GRMZM2G076981 or GRMZM2G059361 or GRMZM2G006119 or GRMZM2G059361 or GRMZM2G025885 or GRMZM2G059361 or GRMZM2G018037 or GRMZM2G059361 or GRMZM2G041694 or GRMZM2G059361 or sca1 or GRMZM2G059361 or gpm720 or GRMZM2G059361 or GRMZM2G043602 or GRMZM2G059361 or GRMZM2G128146 or GRMZM2G059361 or gl8 or GRMZM2G059361 or fdh1 or GRMZM2G059361 or adh2 or GRMZM2G059361 or GRMZM2G047800 or GRMZM2G059361 or GRMZM2G087323 or GRMZM2G059361 or GRMZM2G149272 or GRMZM2G059361 or GRMZM2G005107 or GRMZM2G059361 or GRMZM2G065171 or GRMZM2G059361 or GRMZM2G108338 or GRMZM2G059361 or GRMZM2G351023 or GRMZM2G059361 or GRMZM2G069523 or GRMZM2G059361 or GRMZM2G003692 or GRMZM2G059361 or GRMZM2G308463 or GRMZM2G059361 or GRMZM2G066840 or GRMZM2G059361 or GRMZM2G154007 or GRMZM2G059361 or GRMZM2G397055 or GRMZM2G059361 or GRMZM2G141799 or GRMZM2G059361 or ts2 or GRMZM2G059361 or GRMZM2G464885 or GRMZM2G059361 or GRMZM2G152981 or GRMZM2G059361 or GRMZM2G152975 or GRMZM2G059361 or GRMZM2G115442 or GRMZM2G059361 or adh1 or GRMZM2G059361 or GRMZM2G156739 or GRMZM5G853065 or GRMZM2G141256 or GRMZM5G853065 or GRMZM2G128577 or GRMZM5G853065 or GRMZM2G308351 or GRMZM5G853065 or GRMZM2G109743 or GRMZM5G853065 or GRMZM2G053958 or GRMZM5G853065 or GRMZM2G147191 or GRMZM5G853065 or GRMZM2G076981 or GRMZM5G853065 or GRMZM2G006119 or GRMZM5G853065 or GRMZM2G025885 or GRMZM5G853065 or GRMZM2G018037 or GRMZM5G853065 or GRMZM2G041694 or GRMZM5G853065 or sca1 or GRMZM5G853065 or gpm720 or GRMZM5G853065 or GRMZM2G043602 or GRMZM5G853065 or GRMZM2G128146 or GRMZM5G853065 or gl8 or GRMZM5G853065 or fdh1 or GRMZM5G853065 or adh2 or GRMZM5G853065 or GRMZM2G047800 or GRMZM5G853065 or GRMZM2G087323 or GRMZM5G853065 or GRMZM2G149272 or GRMZM5G853065 or GRMZM2G005107 or GRMZM5G853065 or GRMZM2G065171 or GRMZM5G853065 or GRMZM2G108338 or GRMZM5G853065 or GRMZM2G351023 or GRMZM5G853065 or GRMZM2G069523 or GRMZM5G853065 or GRMZM2G003692 or GRMZM5G853065 or GRMZM2G308463 or GRMZM5G853065 or GRMZM2G066840 or GRMZM5G853065 or GRMZM2G154007 or GRMZM5G853065 or GRMZM2G397055 or GRMZM5G853065 or GRMZM2G141799 or GRMZM5G853065 or ts2 or GRMZM5G853065 or GRMZM2G464885 or GRMZM5G853065 or GRMZM2G152981 or GRMZM5G853065 or GRMZM2G152975 or GRMZM5G853065 or GRMZM2G115442 or GRMZM5G853065 or adh1 or GRMZM5G853065 or GRMZM2G156739 or GRMZM2G141256 or GRMZM2G128577 or GRMZM2G141256 or GRMZM2G308351 or

(continued) GRMZM2G141256 or GRMZM2G109743 or GRMZM2G141256 or GRMZM2G053958 or GRMZM2G141256 or GRMZM2G147191 or GRMZM2G141256 or GRMZM2G076981 or GRMZM2G141256 or GRMZM2G006119 or GRMZM2G141256 or GRMZM2G025885 or GRMZM2G141256 or GRMZM2G018037 or GRMZM2G141256 or GRMZM2G041694 or GRMZM2G141256 or sca1 or GRMZM2G141256 or gpm720 or GRMZM2G141256 or GRMZM2G043602 or GRMZM2G141256 or GRMZM2G128146 or GRMZM2G141256 or gl8 or GRMZM2G141256 or fdh1 or GRMZM2G141256 or adh2 or GRMZM2G141256 or GRMZM2G047800 or GRMZM2G141256 or GRMZM2G087323 or GRMZM2G141256 or GRMZM2G149272 or GRMZM2G141256 or GRMZM2G005107 or GRMZM2G141256 or GRMZM2G065171 or GRMZM2G141256 or GRMZM2G108338 or GRMZM2G141256 or GRMZM2G351023 or GRMZM2G141256 or GRMZM2G069523 or GRMZM2G141256 or GRMZM2G003692 or GRMZM2G141256 or GRMZM2G308463 or GRMZM2G141256 or GRMZM2G066840 or GRMZM2G141256 or GRMZM2G154007 or GRMZM2G141256 or GRMZM2G397055 or GRMZM2G141256 or GRMZM2G141799 or GRMZM2G141256 or ts2 or GRMZM2G141256